AGORA2 Escherichia coli DEC5B: Vitamin B6 metabolism
Organism: Escherichia coli DEC5B
15 reactions and 22 genes.

1. Erythrose 4-phosphate dehydrogenase (E4PD), EC 1.2.1.72
   D-Erythrose 4-phosphate + H2O + NAD+ <-> 4-Phospho-D-erythronate + 2 H+ + NADH  (cytosol)
   Genes: (ECDEC5B_RS16275 or ECDEC5B_RS14210) or (WP_000218480.1 or ECDEC5B_RS08015)

2. Erythronate 4-phosphate (4per) dehydrogenase (PERD), EC 1.1.1.290
   4-Phospho-D-erythronate + NAD+ <-> H+ + NADH + 2-Oxo-3-hydroxy-4-phosphobutanoate  (cytosol)
   Genes: 868156.3.3008_3.peg

3. O-Phospho-4-hydroxy-L-threonine:2-oxoglutarate aminotransferase (OHPBAT), EC 2.6.1.52
   L-glutamate + 2-Oxo-3-hydroxy-4-phosphobutanoate <-> 2-Oxoglutarate + O-Phospho-4-hydroxy-L-threonine  (cytosol)
   Genes: 868156.3.1233.peg

4. 4-Hydroxy-L-threonine synthase (4HTHRS), EC 4.2.3.1
   H2O + O-Phospho-4-hydroxy-L-threonine -> 4-Hydroxy-L-threonine + phosphate  (cytosol)
   Genes: WP_000781063.1 or ECDEC5B_RS24120

5. NAD-dependent threonine 4-phosphate dehydrogenase (PHTHRDH), EC 1.1.1.262
   NAD+ + O-Phospho-4-hydroxy-L-threonine <-> 2-Amino-3-oxo-4-phosphonooxybutyrate + H+ + NADH  (cytosol)
   Genes: 868156.3.169_6.peg

6. 4-hydroxythreonine-4-phosphate dehydrogenase (AMOPBHL), EC 1.1.1.262
   2-Amino-3-oxo-4-phosphonooxybutyrate + H+ -> 3-Amino-2-oxopropyl phosphate + CO2  (cytosol)
   Genes: WP_000241259.1 or ECDEC5B_RS23860

7. pyridoxine 5-phosphate synthase (PDX5PSYN), EC 2.6.99.2
   3-Amino-2-oxopropyl phosphate + 1-deoxy-D-xylulose 5-phosphate -> 2 H2O + H+ + Pyridoxine 5-phosphate + phosphate  (cytosol)
   Genes: 868156.3.3290.peg

8. Pyridoxine 5-Phosphate Oxidase (PDX5PO), EC 1.4.3.5
   O2 + Pyridoxine 5-phosphate -> Hydrogen peroxide + Pyridoxal 5-phosphate  (cytosol)
   Genes: 868156.3.2141.peg

9. Pyridoxal 5-Phosphate Phosphatase (PYDXPP), EC 3.1.3.74
   H2O + Pyridoxal 5-phosphate -> phosphate + Pyridoxal  (cytosol)
   Genes: 868156.3.1024_16.peg

10. Pyridoxal Kinase (PYDXK), EC 2.7.1.35
   ATP + Pyridoxal -> ADP + H+ + Pyridoxal 5-phosphate  (cytosol)
   Genes: 868156.3.2139_11.peg or 868156.3.3098_11.peg

11. pyridoxine 5-phosphate oxidase (anaerboic (PDX5PO2), EC 1.4.3.5
   NAD+ + Pyridoxine 5-phosphate -> H+ + NADH + Pyridoxal 5-phosphate  (cytosol)

12. 4-(phosphonooxy)threonine:NAD oxidoreductase (POTOR)
   NAD+ + O-Phospho-4-hydroxy-L-threonine <-> 3-Amino-2-oxopropyl phosphate + CO2 + NADH  (cytosol)
   Genes: WP_000241259.1 or ECDEC5B_RS23860

13. Pyridoxamine Kinase (PYDAMK), EC 2.7.1.35
   ATP + Pyridoxamine -> ADP + H+ + Pyridoxamine 5-phosphate  (cytosol)
   Genes: (ECDEC5B_RS15115 or ECDEC5B_RS10805 or WP_001302086.1) or (WP_000241671.1 or ECDEC5B_RS24125)

14. Pyridoxamine 5-Phosphate Oxidase (PYAM5POr), EC 1.4.3.5
   H2O + O2 + Pyridoxamine 5-phosphate -> Hydrogen peroxide + Ammonium + Pyridoxal 5-phosphate  (cytosol)
   Genes: ECDEC5B_RS15105

15. Pyridoxine Kinase (PYDXNK), EC 2.7.1.35
   ATP + Pyridoxine -> ADP + H+ + Pyridoxine 5-phosphate  (cytosol)
   Genes: (WP_001302086.1 or ECDEC5B_RS10805 or ECDEC5B_RS15115) or (WP_000241671.1 or ECDEC5B_RS24125)

Genes: WP_000781063.1, ECDEC5B_RS24120, WP_000241259.1, ECDEC5B_RS23860, ECDEC5B_RS16275, ECDEC5B_RS14210, WP_000218480.1, ECDEC5B_RS08015, 868156.3.1233.peg, 868156.3.2141.peg, 868156.3.3290.peg, 868156.3.3008_3.peg, 868156.3.169_6.peg, ECDEC5B_RS15105, ECDEC5B_RS15115, ECDEC5B_RS10805, WP_001302086.1, WP_000241671.1, ECDEC5B_RS24125, 868156.3.2139_11.peg, 868156.3.3098_11.peg, 868156.3.1024_16.peg